Reactions with no subsystem in Enterococcus faecalis TX0031
Subsystem of AGORA2 Enterococcus faecalis TX0031, a genome-scale metabolic model of Enterococcus faecalis TX0031, version 2.01. It holds 16 reactions and 16 genes.

1. ATP synthase (four protons for one ATP) (ATPS4), EC 3.6.3.14
   ADP [cytosol] + 4 H+ [extracellular space] + phosphate [cytosol] -> ATP [cytosol] + H2O [cytosol] + 3 H+ [cytosol]
   Genes: HMPREF9502_RS16375 and HMPREF9502_RS16365 and unknown gene and HMPREF9502_RS16380 and HMPREF9502_RS16360 and unknown gene and HMPREF9502_RS16370 and unknown genes

2. cytochrome oxidase bd (ubiquinol-8: 2 protons) (CYTBD), EC 1.10.3.14
   2 H+ [cytosol] + 0.5 O2 [cytosol] + Ubiquinol-8 [cytosol] -> H2O [cytosol] + 2 H+ [extracellular space] + Ubiquinone-8 [cytosol]
   Genes: 749499.3.1871.peg or 749499.3.1872_19.peg

3. Fe2 NAD oxidoreductase (FE2DH)
   2 Fe2+ + H+ + NAD+ <-> 2 Fe3+ + NADH  (cytosol)
   Genes: HMPREF9502_RS12410

4. bio1
   0.0079397 10-Formyltetrahydrofolate + 0.0079397 2-Demethylmenaquinone 8 + 0.0079397 5-Methyltetrahydrofolate + 0.0079397 acyl carrier protein + 0.0018061 Peptidoglycan polymer (n subunits) + 0.0079397 Adenosylcobalamin + 0.0018061 Anteisoheptadecanoyllipoteichoic acid (n=24), linked, unsubstituted + 0.0018061 Anteisoheptadecanoyllipoteichoic acid (n=24), linked, N-acetyl-D-glucosamine + 0.0018061 Anteisoheptadecanoyllipoteichoic acid (n=24), linked, D-alanine substituted + 0.0018061 Anteisoheptadecanoyllipoteichoic acid (n=24), linked, glucose substituted + 0.26756 L-alanine + 0.0079397 S-Adenosyl-L-methionine + 0.1934 L-arginine + 0.14833 L-asparagine + 0.14833 L-aspartate + 41.2914 ATP + 0.0079397 calcium(2+) + 0.0079397 Chloride + 0.0085871 cardiolipin (tetraoctadecanoyl, n-C18:0) + 0.0085871 cardiolipin (14-methyl-hexadecanoyl, anteiso-C17) + 0.0085871 cardiolipin (15-methyl-hexadecanoyl, iso-C17) + 0.0079397 CoA + 0.0079397 Co2+ + 0.026124 CTP + 0.0079397 Cu2+ + 0.056954 L-cysteine + 0.016798 dATP + 0.010079 dCTP + 0.010079 dGTP + DNA replication + 0.016798 dTTP + 0.0079397 FAD + 0.0079397 Fe2+ + 0.0079397 Fe3+ + 0.261 L-glutamine + 0.261 L-glutamate + 0.40933 Glycine + 0.0018061 glycerol teichoic acid (n=45), linked, unsubstituted + 0.0018061 glycerol teichoic acid (n=45), linked, D-ala substituted + 0.0018061 glycerol teichoic acid (n=45), linked, glucose substituted + 0.0079397 Reduced glutathione + 0.042403 GTP + 41.257 H+ + 0.081948 L-histidine + 0.0018061 Isoheptadecanoyllipoteichoic acid (n=24), linked, unsubstituted + 0.0018061 Isoheptadecanoyllipoteichoic acid (n=24), linked, N-acetyl-D-glucosamine + 0.0018061 Isoheptadecanoyllipoteichoic acid (n=24), linked, D-alanine substituted + 0.0018061 Isoheptadecanoyllipoteichoic acid (n=24), linked, glucose substituted + 0.27043 L-isoleucine + 0.0079397 potassium + 0.34746 L-leucine + 0.3237 L-lysine + 0.1135 L-methionine + 0.0079397 magnesium + 0.0079397 Mn2+ + 0.0079397 Menaquinone 8 + 0.0079397 NAD+ + 0.0079397 NADP+ + 0.0085871 phosphatidylethanolamine (dioctadecanoyl, n-C18:0) + 0.0085871 Phosphatidylethanolamine (14-methyl-hexadecanoyl, anteiso-C17) + 0.0085871 Phosphatidylethanolamine (15-methyl-hexadecanoyl, iso-C17) + 0.0085871 Phosphatidylglycerol (dioctadecanoyl, n-C18:0) + 0.0085871 Phosphatidylglycerol (14-methyl-hexadecanoyl, anteiso-C17) + 0.0085871 Phosphatidylglycerol (15-methyl-hexadecanoyl, iso-C17) + 0.17619 L-phenylalanine + 0.0079397 Protoheme + 0.16103 L-proline + Protein biosynthesis + 0.0079397 Putrescine + 0.0079397 Pyridoxal 5-phosphate + 0.0079397 Ubiquinone-8 + 0.0079397 Riboflavin + RNA transcription + 0.21675 L-serine + 0.0079397 Siroheme + 0.0079397 sulfate + 0.0079397 Spermidine + 0.0018061 Stearoyllipoteichoic acid (n=24), linked, unsubstituted + 0.0018061 Stearoyllipoteichoic acid (n=24), linked, N-acetyl-D-glucosamine + 0.0018061 Stearoyllipoteichoic acid (n=24), linked, D-alanine substituted + 0.0018061 Stearoyllipoteichoic acid (n=24), linked, glucose substituted + 0.0018061 minor teichoic acid (acetylgalactosamine glucose phosphate, n=30) + 0.0079397 5,6,7,8-Tetrahydrofolate + 0.0079397 Thiamine diphosphate + 0.18684 L-threonine + 0.054496 L-tryptophan + 0.11104 L-tyrosine + 0.0018061 Undecaprenyl diphosphate + 0.028225 UTP + 0.30772 L-valine + 0.0079397 Zinc -> 0.0072242 Peptidoglycan polymer (n-1 subunits) + 41.257 ADP + 0.0079397 apoprotein + Produced biomass + 0.0079397 Cobinamide + 0.0079397 5,6-Dimethylbenzimidazole + 45.354 H2O + 41.2491 phosphate + 0.1849 Diphosphate  (cytosol)

5. flavin reductase (NAD) (FLVRx), EC 1.5.1.36, 1.5.1.41
   H+ + NADH + Riboflavin -> NAD+ + Reduced riboflavin  (cytosol)
   Genes: HMPREF9502_RS10900

6. frdo (FRDO), EC 1.18.1.2
   Reduced ferredoxin + NADP+ -> Oxidized ferredoxin + H+ + NADPH  (cytosol)
   Genes: WP_002355149.1

7. hydrogenase (ubiquinone-8: 2 protons) (HYD1), EC 1.12.99.6
   Hydrogen [cytosol] + 2 H+ [cytosol] + Ubiquinone-8 [cytosol] -> 2 H+ [extracellular space] + Ubiquinol-8 [cytosol]
   Genes: unknown genes and HMPREF9502_RS12775 and unknown genes

8. NADH dehydrogenase (ubiquinone-8 ) (NADH5), EC 1.6.5.3
   H+ + NADH + Ubiquinone-8 -> NAD+ + Ubiquinol-8  (cytosol)
   Genes: HMPREF9502_RS06705 or HMPREF9502_RS12805 or WP_002360017.1 or WP_002354747.1

9. NADH dehydrogenase (ubiquinone-8 & 3.5 protons) (NADH6), EC 1.6.5.3
   4.5 H+ [cytosol] + NADH [cytosol] + Ubiquinone-8 [cytosol] -> 3.5 H+ [extracellular space] + NAD+ [cytosol] + Ubiquinol-8 [cytosol]
   Genes: WP_002357559.1

10. cytochrome oxidase bd (menaquinol-8: 2 protons) (CYTBD2), EC 1.10.3.12
   2 H+ [cytosol] + Menaquinol 8 [cytosol] + 0.5 O2 [cytosol] -> H2O [cytosol] + 2 H+ [extracellular space] + Menaquinone 8 [cytosol]
   Genes: 749499.3.1871.peg or 749499.3.1872_19.peg

11. NADH dehydrogenase (menaquinone-8 & 0 protons) (NADH10), EC 1.6.5.3
   H+ + Menaquinone 8 + NADH -> Menaquinol 8 + NAD+  (cytosol)
   Genes: WP_002354747.1 or WP_002360017.1 or HMPREF9502_RS12805 or HMPREF9502_RS06705

12. Trimethylamine N-oxide reductase (menaquinol 8) (TMAOR1), EC 1.6.6.9
   H+ + Menaquinol 8 + Trimethylamine N-oxide -> H2O + Menaquinone 8 + trimethylamine  (cytosol)

13. NADH dehydrogenase (menaquinone-8 & 2 protons) (NADH7), EC 1.6.5.3
   3 H+ [cytosol] + Menaquinone 8 [cytosol] + NADH [cytosol] -> 2 H+ [extracellular space] + Menaquinol 8 [cytosol] + NAD+ [cytosol]
   Genes: WP_002357559.1

14. NADH dehydrogenase (demethylmenaquinone-8 & 2.8 protons) (NADH8), EC 1.6.5.3
   2-Demethylmenaquinone 8 [cytosol] + 3.8 H+ [cytosol] + NADH [cytosol] -> 2-Demethylmenaquinol 8 [cytosol] + 2.8 H+ [extracellular space] + NAD+ [cytosol]
   Genes: WP_002357559.1

15. Trimethylamine N-oxide reductase (demethylmenaquinol 8) (TMAOR2), EC 1.6.6.9
   2-Demethylmenaquinol 8 + H+ + Trimethylamine N-oxide -> 2-Demethylmenaquinone 8 + H2O + trimethylamine  (cytosol)

16. NADH dehydrogenase (demethylmenaquinone-8 & 0 protons) (NADH9), EC 1.6.5.3
   2-Demethylmenaquinone 8 + H+ + NADH -> 2-Demethylmenaquinol 8 + NAD+  (cytosol)
   Genes: HMPREF9502_RS12805 or HMPREF9502_RS06705 or WP_002360017.1 or WP_002354747.1